One subsystem of model_spneumoniaeR6 (BioSystemsUM/biomeneco), a genome-scale metabolic model of an organism or community that the file does not name: 7 reactions and 6 genes.

1. ATP+Glycerol=>ADP+sn-Glycerol3-phosphate, EC 2.7.1.30
   Glycerol + ATP -> ADP + sn-Glycerol 3-phosphate  (inlasmic)
   Genes: glpF [spr1988] or glpK [spr1991]
   KEGG R00847

2. Acyl-[acyl-carrierprotein]+sn-Glycerol3-phosphate=>1-Acyl-sn-glycerol3-phosphate+Acyl-carrierprotein, EC 2.3.1.15
   Acyl-[acyl-carrier protein] + sn-Glycerol 3-phosphate -> Acyl-carrier protein + 1-Acyl-sn-glycerol 3-phosphate  (inlasmic)
   KEGG R09380

3. Acyl-[acyl-carrierprotein]+1-Acyl-sn-glycerol3-phosphate=>Acyl-carrierprotein+Phosphatidate, EC 2.3.1.51
   Acyl-[acyl-carrier protein] + 1-Acyl-sn-glycerol 3-phosphate -> Acyl-carrier protein + Phosphatidate  (inlasmic)
   KEGG R09381

4. Phosphatidate+H2O=>1,2-Diacyl-sn-glycerol+Orthophosphate, EC 3.1.3.4, 3.1.3.81
   H2O + Phosphatidate -> 1,2-Diacyl-sn-glycerol + Orthophosphate  (inlasmic)
   Genes: spr1732 or spr0434
   KEGG R02239

5. ATP+1,2-Diacyl-sn-glycerol=>ADP+Phosphatidate, EC 2.7.1.107
   1,2-Diacyl-sn-glycerol + ATP -> Phosphatidate + ADP  (inlasmic)
   Genes: dgkA [spr0870]
   KEGG R02240

6. UDP-glucose+1,2-Diacyl-sn-glycerol=>UDP+3-D-Glucosyl-1,2-diacylglycerol, EC 2.4.1.157
   1,2-Diacyl-sn-glycerol + UDP-glucose -> 3-D-Glucosyl-1,2-diacylglycerol + UDP  (inlasmic)
   Genes: spr0982
   KEGG R02689

7. 3-D-Glucosyl-1,2-diacylglycerol+UDP-glucose=>Diglucosyl-diacylglycerol+UDP
   UDP-glucose + 3-D-Glucosyl-1,2-diacylglycerol -> Diglucosyl-diacylglycerol + UDP  (inlasmic)
   KEGG R04377

Subsystem: Glycerolipid metabolism